D-arabinose degradation I in an organism or community that the file does not name
Subsystem of AOryzifermentans (Anna-cell/mimeco), a genome-scale metabolic model of an organism or community that the file does not name. It holds 3 reactions and 6 genes.

reaction | equation | compartment | EC | gene rule | PMID
glycolaldehyde:NAD+ oxidoreductase | H2O + NAD + Glycolaldehyde <=> 2 H+ + NADH + Glycolate | cytosol | 1.2.1.21 | WP_006116615.1 or WP_063353568.1 or WP_089179393.1 or WP_089179402.1 or WP_089179531.1 | -
L-Fuculose-1-phosphate lactaldehyde-lyase | L-Fuculose1-phosphate <=> Glycerone-phosphate + L-Lactaldehyde | cytosol | 4.1.2.17 | WP_089179615.1 | -
(S)-lactaldehyde:NAD+ oxidoreductase | H2O + NAD + L-Lactaldehyde => 2 H+ + NADH + L-Lactate | cytosol | 1.2.1.21 | WP_006116615.1 or WP_063353568.1 or WP_089179393.1 or WP_089179402.1 or WP_089179531.1 | -

Genes: WP_006116615.1, WP_063353568.1, WP_089179393.1, WP_089179402.1, WP_089179531.1, WP_089179615.1